uracil degradation I (reductive) in an organism or community that the file does not name
Subsystem of filtered-Reactions.tbl (DriesClose/Validation-PaRMMoSaHN), a genome-scale metabolic model of an organism or community that the file does not name. It holds 11 reactions and 7 genes.

1. 5,6-Dihydrouracil:NADP+ oxidoreductase, EC 1.3.1.2
   NADP + Hydrouracil <=> H+ + NADPH + Uracil  (cytosol)
   Genes: HFBJIN_03580 or HFBJIN_07940 or HFBJIN_11375

2. 5,6-Dihydrothymine:NADP+ oxidoreductase, EC 1.3.1.2
   NADP + Dihydrothymine <=> H+ + NADPH + Thymine  (cytosol)
   Genes: HFBJIN_03580 or HFBJIN_07940 or HFBJIN_11375

3. 5,6-Dihydrouracil amidohydrolase, EC 3.5.2.2
   H2O + Hydrouracil => H+ + 3-Ureidopropanoate  (cytosol)
   Genes: HFBJIN_10055 or HFBJIN_10255

4. N-Carbamoyl-beta-alanine amidohydrolase, EC 3.5.1.6
   H2O + 2 H+ + 3-Ureidopropanoate => CO2 + NH3 + beta-Alanine  (cytosol)
   Genes: HFBJIN_09925 or HFBJIN_10065

5. 5,6-Dihydrothymine amidohydrolase, EC 3.5.2.2
   H2O + Dihydrothymine <=> H+ + 3-Ureidoisobutyrate  (cytosol)
   Genes: HFBJIN_10055 or HFBJIN_10255

6. 3-Ureidoisobutyrate amidohydrolase, EC 3.5.1.6
   H2O + 2 H+ + 3-Ureidoisobutyrate => CO2 + NH3 + 3-Aminoisobutanoate  (cytosol)
   Genes: HFBJIN_09925 or HFBJIN_10065

7. 3-Ureidoisobutyrate amidohydrolase, EC 3.5.1.6
   H2O + 2 H+ + 3-Ureidoisobutyrate => CO2 + NH3 + D-3-Amino-isobutanoate  (cytosol)
   Genes: HFBJIN_09925 or HFBJIN_10065

8. 3-Ureidoisobutyrate amidohydrolase, EC 3.5.1.6
   H2O + 2 H+ + 3-Ureidoisobutyrate => CO2 + NH3 + L-3-Amino-isobutyrate  (cytosol)
   Genes: HFBJIN_09925 or HFBJIN_10065

9. 5,6-dihydro-5-fluorouracil:NADP+ 5-oxidoreductase, EC 1.3.1.2
   H+ + NADPH + 5-FU <=> NADP + 5-Fluorodihydrouracil  (cytosol)
   Genes: HFBJIN_03580 or HFBJIN_07940 or HFBJIN_11375

10. 5,6-dihydro-5-fluorouracil amidohydrolase, EC 3.5.2.2
   H2O + 5-Fluorodihydrouracil <=> H+ + 2-Fluoro-3-ureidopropionic acid  (cytosol)
   Genes: HFBJIN_10055 or HFBJIN_10255

11. alpha-fluoro-beta-ureidopropionic acid amidohydrolase, EC 3.5.1.6
   H2O + 2 H+ + 2-Fluoro-3-ureidopropionic acid => CO2 + NH3 + alpha-Fluoro-beta-alanine  (cytosol)
   Genes: HFBJIN_09925 or HFBJIN_10065

Genes: HFBJIN_09925, HFBJIN_10065, HFBJIN_03580, HFBJIN_07940, HFBJIN_11375, HFBJIN_10055, HFBJIN_10255